One subsystem of AGORA2 Campylobacter ureolyticus RIGS 9880, a genome-scale metabolic model of Campylobacter ureolyticus RIGS 9880, version 2.01: 8 reactions and 9 genes.

- Aminoacetaldehyde + Water + Nicotinamide adenine dinucleotide ⇌ Glycine + 2 proton + Nicotinamide adenine dinucleotide - reduced in the cytosol. aldehyde dehydrogenase (aminoacetaldehyde, nad[c]) (EC 1.2.1.3), encoded by CUREO_RS01275.
- Acetyl-CoA + Carboxybiotin-carboxyl-carrier protein → Holocarboxylase (biotin covalent bound to Lys residue of apoC) + Malonyl-CoA in the cytosol. Acetyl-CoA:carbon-dioxide ligase (ADP-forming) (EC 6.4.1.2), encoded by CUREO_RS00825 and CUREO_RS02785.
- Acetate + ATP ⇌ Acetyl phosphate + ADP in the cytosol. acetate kinase (EC 2.7.2.1), encoded by CUREO_RS04365.
- Acetyl-CoA + hydrogenphosphate ⇌ Acetyl phosphate + Coenzyme A in the cytosol. phosphotransacetylase (EC 2.3.1.8), encoded by CUREO_RS04360.
- Water + (R)-S-lactoylglutathionate(1-) → Reduced glutathione + proton + D-lactate in the cytosol. Hydroxyacylglutathione Hydrolase (EC 3.1.2.6), encoded by CUREO_RS04765.
- Water + (S)-lactaldehyde + Nicotinamide adenine dinucleotide → 2 proton + L-lactate + Nicotinamide adenine dinucleotide - reduced in the cytosol. Lactaldehyde Dehydrogenase (EC 1.2.1.22), encoded by CUREO_RS06430.
- L-malate + Nicotinamide adenine dinucleotide phosphate → Carbon dioxide + Nicotinamide adenine dinucleotide phosphate - reduced + Pyruvate in the cytosol. Malic Enzyme (NADP) (EC 1.1.1.40), encoded by CUREO_RS01155.
- Acetyl-CoA + Carbon dioxide + Reduced ferredoxin ⇌ Coenzyme A + Oxidized ferredoxin + proton + Pyruvate in the cytosol. Pyruvate-flavodoxin oxidoreductase (EC 1.2.7.-) (EC 1.2.7.1), encoded by CUREO_RS02580.

Genes: CUREO_RS01275, CUREO_RS00825, CUREO_RS02785, CUREO_RS04365, CUREO_RS04765, CUREO_RS06430, CUREO_RS01155, CUREO_RS02580, CUREO_RS04360

Subsystem: Pyruvate metabolism